Squalene and cholesterol synthesis in Staphylococcus aureus subsp aureus 21209
Subsystem of AGORA2 Staphylococcus aureus subsp aureus 21209, a genome-scale metabolic model of Staphylococcus aureus subsp aureus 21209, version 2.01. It holds 5 reactions and 5 genes.

reaction | equation | compartment | EC | gene rule | PMID
HMGCOAS: Hydroxymethylglutaryl CoA synthase | CoA + H+ + Hydroxymethylglutaryl-CoA ⇌ Acetoacetyl-CoA + Acetyl-CoA + H2O | cytosol | 2.3.3.10 | SA21209_RS12365 | -
MEVK1c: Mevalonate Kinase (ATP) Cytosol | ATP + (R)-mevalonate → (R)-5-phosphonatomevalonate(3-) + ADP + H+ | cytosol | - | SA21209_RS05655 | -
PMEVKc: Phosphomevalonate Kinase, Cytosol | (R)-5-phosphonatomevalonate(3-) + ATP → (R)-5-Diphosphomevalonate + ADP | cytosol | - | SA21209_RS05645 | -
DPMVDc: Diphosphomevalonate Decarboxylase, Cytosol | (R)-5-Diphosphomevalonate + ATP → ADP + CO2 + Isopentenyl diphosphate + phosphate | cytosol | - | SA21209_RS05650 | -
IPDDI: Isopentenyl-Diphosphate D-Isomerase | Isopentenyl diphosphate ⇌ Dimethylallyl diphosphate | cytosol | 5.3.3.2 | SA21209_RS18330 | -